C5-Branched dibasic acid metabolism - Vibrio parahaemolyticus BB22OP
KEGG pathway vpb00660
Organism: Vibrio parahaemolyticus BB22OP (Prokaryotes > Bacteria > other Gammaproteobacteria > Vibrio)
The steps and any description are KEGG's general ones. This genome's genes are matched to them by orthology.
Class: Metabolism > Carbohydrate metabolism

## Isoleucine biosynthesis, pyruvate => 2-oxobutanoate (module M00535, partly present)
(1) Pyruvate => (R)-2-Methylmalate. Reaction R07399. No gene is listed for this step.
(2) (R)-2-Methylmalate <=> 2-Methylmaleate. (R)-2-Methylmalate <=> 2-Methylmaleate + H2O (R03896, EC 4.2.1.35). Catalysed by 3-isopropylmalate/(R)-2-methylmalate dehydratase large subunit: VPBB_0352; 3-isopropylmalate/(R)-2-methylmalate dehydratase small subunit: VPBB_0351.
(3) 2-Methylmaleate <=> D-erythro-3-Methylmalate. 2-Methylmaleate + H2O <=> D-erythro-3-Methylmalate (R03898, EC 4.2.1.35). Catalysed by 3-isopropylmalate/(R)-2-methylmalate dehydratase large subunit: VPBB_0352; 3-isopropylmalate/(R)-2-methylmalate dehydratase small subunit: VPBB_0351.
(4) D-erythro-3-Methylmalate <=> 2-Oxobutanoate. 2-Oxobutanoate + CO2 + NADH + H+ <=> D-erythro-3-Methylmalate + NAD+ (R00994, EC 1.1.1.85). Catalysed by 3-isopropylmalate dehydrogenase: VPBB_0353.

## Further reactions
  Pyruvate => (S)-2-Acetolactate. (S)-2-Acetolactate + CO2 <=> 2 Pyruvate (R00226, EC 2.2.1.6). Catalysed by acetolactate synthase I/II/III large subunit: VPBB_2907, VPBB_0360; acetolactate synthase I/III small subunit: VPBB_0361; acetolactate synthase II small subunit: VPBB_2908.
  Itaconate <=> Itaconyl-CoA. ATP + Itaconate + CoA <=> ADP + Orthophosphate + Itaconyl-CoA (R02404, EC 6.2.1.5). Catalysed by succinyl-CoA synthetase alpha subunit: VPBB_0807; succinyl-CoA synthetase beta subunit: VPBB_0806.
